A KEGG organism pathway
Organism: Microbacterium sp. RG1 (Prokaryotes > Bacteria > Actinomycetota > Microbacterium)
The steps and any description are KEGG's general ones. This genome's genes are matched to them by orthology.
Only part of this genome's gene assignments is listed here.

Genes:
  rplK (EHF32_08805): large subunit ribosomal protein L11 [K02867]
  EHF32_10035: 50S ribosomal protein L14 [K02874]
  rplU (EHF32_03280): large subunit ribosomal protein L21 [K02888]
  EHF32_03285: 50S ribosomal protein L27 [K02899]
  rpmB (EHF32_13050): large subunit ribosomal protein L28 [K02902]
  rpmF (EHF32_05390): large subunit ribosomal protein L32 [K02911]
  rpmG (EHF32_13055): large subunit ribosomal protein L33 [K02913]
  EHF32_04860: 30S ribosomal protein S1 [K02945]
  EHF32_01845: 30S ribosomal protein S15 [K02956]
  EHF32_10040: 30S ribosomal protein S17 [K02961]
  rpsR (EHF32_12750): small subunit ribosomal protein S18 [K02963]
  rpsB (EHF32_05235): small subunit ribosomal protein S2 [K02967]

Name of this pathway: Ribosome - Microbacterium sp. RG1
KEGG pathway mice03010
Class: Genetic Information Processing > Translation
